One subsystem of MAGs_co_12129 (ParkinsonLab/ChickenGIT_modeling), a genome-scale metabolic model of an organism or community that the file does not name: 5 reactions and 3 genes.

- H2O + N-Acetyl-D-glucosamine 6-phosphate -> Acetate + D-Glucosamine phosphate in the cytosol. N-Acetyl-D-glucosamine-6-phosphate amidohydrolase (EC 3.5.1.25, 3.5.1.80), encoded by MAGs_co_12129_fna5_52199_53167.
- H2O + N-Acetyl-D-galactosamine 6-phosphate <-> Acetate + D-Galactosamine 6-phosphate in the cytosol. N-Acetyl-D-galactosamine 6-phosphate amidohydrolase (EC 3.5.1.25, 3.5.1.80), encoded by MAGs_co_12129_fna5_52199_53167.
- H2O + D-Glucosamine phosphate -> NH3 + D-fructose-6-phosphate in the cytosol. D-glucosamine-6-phosphate aminohydrolase (ketol isomerizing) (EC 3.5.99.6, 5.3.1.10), encoded by MAGs_co_12129_fna8_51451_50753.
- H2O + D-Glucosamine phosphate -> NH3 + 6-O-phosphonato-beta-D-fructofuranose in the cytosol. D-glucosamine-6-phosphate aminohydrolase (ketol isomerizing) (EC 3.5.99.6, 5.3.1.10), encoded by MAGs_co_12129_fna8_51451_50753.
- N-Acetyl-D-glucosamine 6-phosphate <-> N-Acetyl-D-glucosamine1-phosphate in the cytosol. N-Acetyl-D-glucosamine 1-phosphate 1,6-phosphomutase (EC 5.4.2.3, 2.7.5.2), encoded by MAGs_co_12129_fna4_61338_60046.

Subsystem: chitin derivatives degradation